One subsystem of AGORA2 Salmonella enterica subsp enterica serovar Agona str 12 A 06, a genome-scale metabolic model of Salmonella enterica subsp enterica serovar Agona str 12 A 06, version 2.01: 19 reactions and 18 genes.

1. 1-deoxy-D-xylulose 5-phosphate synthase, EC 4.1.3.37
   Glyceraldehyde 3-phosphate + H+ + Pyruvate → CO2 + 1-deoxy-D-xylulose 5-phosphate  (cytosol)
   Genes: 1265612.3.399.peg
   MetaNetX MNXR55306

2. 1-deoxy-D-xylulose reductoisomerase, reversible, EC 1.1.1.267
   1-deoxy-D-xylulose 5-phosphate + H+ + NADPH ⇌ 2-C-methyl-D-erythritol 4-phosphate + NADP+  (cytosol)
   Genes: SA12_RS19565 or WP_000811905.1
   MetaNetX MNXR1818

3. 2-C-methyl-D-erythritol 4-phosphate cytidylyltransferase, EC 2.7.7.60
   2-C-methyl-D-erythritol 4-phosphate + CTP + H+ → 4-(cytidine 5-diphospho)-2-C-methyl-D-erythritol + Diphosphate  (cytosol)
   Genes: WP_000741640.1 or SA12_RS03870
   MetaNetX MNXR69431

4. 4-(cytidine 5-diphospho)-2-C-methyl-D-erythritol kinase, EC 2.7.1.148
   4-(cytidine 5-diphospho)-2-C-methyl-D-erythritol + ATP → 2-phospho-4-(cytidine 5-diphospho)-2-C-methyl-D-erythritol + ADP + H+  (cytosol)
   Genes: SA12_RS11580
   MetaNetX MNXR1102

5. 2-C-methyl-D-erythritol 2,4-cyclodiphosphate synthase, EC 4.6.1.12
   2-phospho-4-(cytidine 5-diphospho)-2-C-methyl-D-erythritol → 2-C-methyl-D-erythritol 2,4-cyclodiphosphate + CMP  (cytosol)
   Genes: SA12_RS03865 or WP_001219244.1
   MetaNetX MNXR3474

6. 2C-methyl-D-erythritol 2,4 cyclodiphosphate dehydratase, EC 1.17.7.1
   2-C-methyl-D-erythritol 2,4-cyclodiphosphate + NADH → 1-hydroxy-2-methyl-2-(E)-butenyl 4-diphosphate + H2O + NAD+  (cytosol)
   Genes: SA12_RS09690
   MetaNetX MNXR55700

7. 1-hydroxy-2-methyl-2-(E)-butenyl 4-diphosphate reductase (dmpp), EC 1.17.1.2
   1-hydroxy-2-methyl-2-(E)-butenyl 4-diphosphate + H+ + NADH → Dimethylallyl diphosphate + H2O + NAD+  (cytosol)
   Genes: SA12_RS12935 or WP_001166428.1
   MetaNetX MNXR68731

8. Dimethylallyl-diphosphate:aspulvinone-E dimethylallyltransferase
   Aspulvinone E + 2 Dimethylallyl diphosphate ⇌ Aspulvinone H + 2 Diphosphate  (cytosol)
   Genes: SA12_RS14910

9. 4-hydroxy-3-methylbut-2-enyl diphosphate reductase (NADP), reversible, EC 1.17.1.2
   1-hydroxy-2-methyl-2-(E)-butenyl 4-diphosphate + H+ + NADPH ⇌ Dimethylallyl diphosphate + H2O + NADP+  (cytosol)
   Genes: SA12_RS12935 or WP_001166428.1
   MetaNetX MNXR71767

10. dimethylallyl-diphosphate:leachianone-G 2-dimethylallyltransferase
   Dimethylallyl diphosphate + Leachianone G ⇌ Diphosphate + Sophoraflavanone G  (cytosol)
   Genes: SA12_RS21440

11. dimethylallyl-diphosphate:naringenin 8-dimethylallyltransferase
   Dimethylallyl diphosphate + Naringenin ⇌ Flavaprenin + Diphosphate  (cytosol)
   Genes: WP_000139636.1 or SA12_RS19390

12. 1-hydroxy-2-methyl-2-(E)-butenyl 4-diphosphate reductase (ipdp), EC 1.17.1.2
   1-hydroxy-2-methyl-2-(E)-butenyl 4-diphosphate + H+ + NADH → H2O + Isopentenyl diphosphate + NAD+  (cytosol)
   Genes: WP_001166428.1 or SA12_RS12935
   MetaNetX MNXR55660

13. geranylgeranyltranstransferase, EC 2.5.1.81
   2-trans,6-trans,10-trans-geranylgeranyl diphosphate(3-) + Isopentenyl diphosphate → all-trans-Pentaprenyl diphosphate + Diphosphate  (cytosol)
   Genes: WP_001047354.1 or SA12_RS14015
   MetaNetX MNXR71442

14. trans-pentaprenyltranstransferase, EC 2.5.1.90
   Isopentenyl diphosphate + all-trans-Pentaprenyl diphosphate → all-trans-Hexaprenyl diphosphate + Diphosphate  (cytosol)
   Genes: WP_001047354.1 or SA12_RS14015
   MetaNetX MNXR74519

15. trans-hexaprenyltranstransferase, EC 2.5.1.30
   all-trans-Hexaprenyl diphosphate + Isopentenyl diphosphate → all-trans-Heptaprenyl diphosphate + Diphosphate  (cytosol)
   Genes: WP_001047354.1 or SA12_RS14015
   MetaNetX MNXR69238

16. all-trans-Heptaprenyltransferase, EC 2.5.1.90
   all-trans-Heptaprenyl diphosphate + Isopentenyl diphosphate → all-trans-Octaprenyl diphosphate + Diphosphate  (cytosol)
   Genes: WP_001047354.1 or SA12_RS14015
   MetaNetX MNXR74518

17. isopentenyl-diphosphateNAD(P)+ oxidoreductase, EC 1.17.1.2
   1-hydroxy-2-methyl-2-(E)-butenyl 4-diphosphate + H+ + NADPH → H2O + Isopentenyl diphosphate + NADP+  (cytosol)
   Genes: SA12_RS12935 or WP_001166428.1
   MetaNetX MNXR57060

18. S-prenyl-L-cysteine:oxygen oxidoreductase
   H2O + O2 + Prenyl-L-cysteine → L-cysteine + Hydrogen peroxide + Prenal  (cytosol)
   Genes: WP_000051466.1

19. solanesyl-diphosphate:4-hydroxybenzoate nonaprenyltransferase
   4-hydroxybenzoate + all-trans-Nonaprenyl diphosphate; solanesyl diphosphate ⇌ Nonaprenyl-4-hydroxybenzoate + Diphosphate  (cytosol)
   Genes: SA12_RS14910

Genes: SA12_RS11580, SA12_RS14910, SA12_RS12935, WP_001166428.1, SA12_RS19565, WP_000811905.1, 1265612.3.399.peg, WP_001047354.1, SA12_RS14015, SA12_RS21440, SA12_RS09690, SA12_RS03865, WP_001219244.1, WP_000741640.1, SA12_RS03870, WP_000139636.1, SA12_RS19390, WP_000051466.1

Subsystem: Terpenoid backbone biosynthesis